Pathway: Tyrosine metabolism - Sporosarcina sp. P37
KEGG pathway spop00350
Organism: Sporosarcina sp. P37 (Prokaryotes > Bacteria > Bacilli > Sporosarcina)
The steps and any description are KEGG's general ones. This genome's genes are matched to them by orthology.
Class: Metabolism > Amino acid metabolism

## Reactions
  L-Tyrosine <=> 3-(4-Hydroxyphenyl)pyruvate. L-Tyrosine + 2-Oxoglutarate <=> 3-(4-Hydroxyphenyl)pyruvate + L-Glutamate (R00734, EC 2.6.1.1, 2.6.1.9). Catalysed by aspartate aminotransferase: SporoP37_15590; histidinol-phosphate aminotransferase: SporoP37_03570, SporoP37_15480.
  4-Hydroxyphenylacetate => 3,4-Dihydroxyphenylacetate. 4-Hydroxyphenylacetate + Oxygen + NADH + H+ <=> 3,4-Dihydroxyphenylacetate + NAD+ + H2O (R02698, EC 1.14.14.9). Catalysed by 4-hydroxyphenylacetate 3-monooxygenase: SporoP37_08005.
  Succinate semialdehyde => Succinate. Succinate semialdehyde + NAD+ + H2O <=> Succinate + NADH + H+ (R00713, EC 1.2.1.16). Catalysed by succinate-semialdehyde dehydrogenase / glutarate-semialdehyde dehydrogenase: gabD (SporoP37_01645).
  Succinate semialdehyde => Succinate. Succinate semialdehyde + NADP+ + H2O <=> Succinate + NADPH + H+ (R00714, EC 1.2.1.16, 1.2.1.79). Catalysed by succinate-semialdehyde dehydrogenase / glutarate-semialdehyde dehydrogenase: gabD.
  3-Hydroxyphenylacetate => 3,4-Dihydroxyphenylacetate. 3-Hydroxyphenylacetate + Oxygen + NADH + H+ <=> 3,4-Dihydroxyphenylacetate + NAD+ + H2O (R03299, EC 1.14.14.9). Catalysed by 4-hydroxyphenylacetate 3-monooxygenase: SporoP37_08005.
  3,4-Dihydroxyphenylethyleneglycol <=> 3,4-Dihydroxymandelaldehyde. 3,4-Dihydroxyphenylethyleneglycol + NAD+ <=> 3,4-Dihydroxymandelaldehyde + NADH + H+ (R04880, EC 1.1.1.1). Catalysed by S-(hydroxymethyl)glutathione dehydrogenase / alcohol dehydrogenase: SporoP37_09430, SporoP37_04830; alcohol dehydrogenase: SporoP37_11990.
